Reactions with no subsystem in an organism or community that the file does not name (part 4 of 5)
Subsystem of bin_145 (David-Lee86/min-com-choc), a genome-scale metabolic model of an organism or community that the file does not name. It holds 854 reactions and 776 genes.

549. RXN0-6522
   a 9S rRNA + 2 H2O -> a 5S rRNA + 2 an rRNA fragment  (cytosol)
   Genes: (bin_145_contig18_49469_49678_+) or (bin_145_contig18_52645_52797_+) or (bin_145_contig18_49716_51965_+) or (bin_145_contig18_51992_52402_+)

550. RXN0-6521
   RNase E mRNA processing substrate + H2O -> RNase E processing product mRNA + an mRNA fragment  (cytosol)
   Genes: (bin_145_contig18_49469_49678_+) or (bin_145_contig18_52645_52797_+) or (bin_145_contig18_49716_51965_+) or (bin_145_contig18_51992_52402_+)

551. 5-(Methylthio)-2,3-dioxopentyl-phosphate phosphohydrolase (3.1.3.77-RXN)
   5-(methylsulfanyl)-2,3-dioxopentyl 1-phosphate + H2O -> H+ + 1,2-dihydroxy-5-(methylsulfanyl)pent-1-en-3-one + phosphate  (cytosol)
   Genes: bin_145_contig6_32858_33541_+

552. 23S rRNA pseudouridine955/2504/2580 synthase (RXN-11838)
   uridine955/2504/2580 in 23S rRNA -> a pseudouridine955/2504/2580 in 23S rRNA  (cytosol)
   Genes: (bin_145_contig18_47940_48167_-) or (bin_145_contig18_48130_48903_-)

553. 2-Oxosuccinamate amidohydrolase (RXN-6562)
   2-oxosuccinamate + H2O -> oxaloacetate + ammonium  (cytosol)
   Genes: bin_145_contig6_30739_31509_-

554. 3-Deoxy-D-manno-octulosonate-8-phosphate 8-phosphohydrolase (KDO-8PPHOSPHAT-RXN)
   3-deoxy-D-manno-octulosonate 8-phosphate + H2O -> 3-deoxy-α-D-manno-2-octulosonate + phosphate  (cytosol)
   Genes: bin_145_contig15_66887_67450_-

555. RXN-21417
   glutaramate + H2O -> glutarate + ammonium  (cytosol)
   Genes: bin_145_contig6_30739_31509_-

556. BioH (RXN-11483)
   a pimeloyl-[acp] methyl ester + H2O -> a pimeloyl-[acp] + methanol + H+  (cytosol)
   Genes: bin_145_contig24_56363_57106_-

557. prepilin peptidase (3.4.23.43-RXN)
   a type IV prepilin + H2O -> a [protein] C-terminal glycine + an N-terminal L-phenylalanyl-[type IV prepilin]  (cytosol)
   Genes: (bin_145_contig24_5632_5949_+) or (bin_145_contig24_5969_6337_+)

558. RXN-20069
   succinamate + H2O -> succinate + ammonium  (cytosol)
   Genes: bin_145_contig6_30739_31509_-

559. type II site-specific deoxyribonuclease (3.1.21.4-RXN)
   a double stranded DNA + H2O -> a double stranded DNA with 5'-terminal phosphate  (cytosol)
   Genes: bin_145_contig1_99197_100006_+

560. GTP phosphohydrolase (vesicle-releasing) (RXN0-5462)
   GTP + H2O -> H+ + GDP + phosphate  (cytosol)
   Genes: bin_145_contig28_112893_114254_-

561. RXN-22246
   (3R)-3-hydroxyhexadecanoyl-[acp] + UDP-N-acetyl-α-D-glucosamine -> UDP-3-O-[(3R)-3-hydroxyhexanoyl]-N-acetyl-α-D-glucosamine + a soluble [acyl-carrier protein]  (cytosol)
   Genes: bin_145_contig4_14505_15293_+

562. acyl-[acyl-carrier protein]:O-(2-acyl-sn-glycero-3-phospho)-ethanolamine O-acyltransferase (ACYLGPEACYLTRANS-RXN)
   an acyl-[acyl-carrier protein] + a 1-lysophosphatidylethanolamine <-> a soluble [acyl-carrier protein] + a phosphatidylethanolamine  (cytosol)
   Genes: (bin_145_contig1_103879_104268_-) or (bin_145_contig1_104151_105095_-) or (bin_145_contig1_103538_103852_-)

563. acyl-[acyl-carrier-protein] synthetase  (n-C16:0) (RXN-13267)
   palmitate + a soluble [acyl-carrier protein] + ATP -> a palmitoyl-[acp] + AMP + diphosphate  (cytosol)
   Genes: (bin_145_contig1_103879_104268_-) or (bin_145_contig1_104151_105095_-) or (bin_145_contig1_103538_103852_-)

564. RXN2B4Q-56
   a palmitoyl-[acp] + α-Kdo-(2->4)-α-Kdo-(2→6)-lipid IVA (Brucella) -> α-Kdo-(2->4)-α-Kdo-(2->6)-(palmitoyl)-lipid IVA (Brucella) + a soluble [acyl-carrier protein]  (cytosol)
   Genes: (bin_145_contig18_62749_63672_+) or (bin_145_contig16_100793_101713_+)

565. acyl-[acyl-carrier-protein] synthetase (n-C14:0) (RXN-13266)
   tetradecanoate + a soluble [acyl-carrier protein] + ATP -> a myristoyl-[acp] + AMP + diphosphate  (cytosol)
   Genes: (bin_145_contig1_103879_104268_-) or (bin_145_contig1_104151_105095_-) or (bin_145_contig1_103538_103852_-)

566. acyl-ACP synthetase (ACYLACPSYNTH-RXN)
   a long-chain fatty acid + a soluble [acyl-carrier protein] + ATP -> a long-chain fatty acyl-[acyl-carrier protein] + AMP + diphosphate  (cytosol)
   Genes: (bin_145_contig1_103879_104268_-) or (bin_145_contig1_104151_105095_-) or (bin_145_contig1_103538_103852_-)

567. palmitoleoyl ACP-dependent acyltransferase (PALMITOTRANS-RXN)
   a palmitoleoyl-[acp] + α-Kdo-(2->4)-α-Kdo-(2->6)-lipid IVA (E. coli) <-> Kdo2-(palmitoleoyl)-lipid IVA + a soluble [acyl-carrier protein]  (cytosol)
   Genes: bin_145_contig16_100793_101713_+

568. RXN-16286
   a phosphatidylethanolamine + α-D-Kdo-(2→4)-α-D-Kdo-(2→6)-lipid A (E. coli) -> a 1,2-diacyl-sn-glycerol + 7-O-[2-aminoethoxy(hydroxy)phosphoryl]-α-D-Kdo-(2→4)-α-D-Kdo-(2→6)-lipid A  (cytosol)
   Genes: (bin_145_contig22_36129_36914_+) or (bin_145_contig22_35467_36177_+) or (bin_145_contig2_3161_4003_-) or (bin_145_contig2_3990_4835_-)

569. 1,2-diacylglycerol kinase (ambiguous) (DIACYLGLYKIN-RXN)
   ATP + a 1,2-diacyl-sn-glycerol -> H+ + a phosphatidate + ADP  (cytosol)
   Genes: bin_145_contig7_31167_31532_+

570. CDP diacylglycerol hydrolase (CDPDIGLYPYPHOSPHA-RXN)
   a CDP-diacylglycerol + H2O <-> a phosphatidate + CMP + 2 H+  (cytosol)
   Genes: bin_145_contig5_51392_52111_+

571. RXN0-4581
   a phosphatidylethanolamine + α-Kdo-(2->4)-α-Kdo-(2->6)-lipid IVA (E. coli) -> a 1,2-diacyl-sn-glycerol + 7-O-[2-aminoethoxy(hydroxy)phosphoryl]-α-D-Kdo-(2→4)-α-D-Kdo-(2→6)-lipid IVA  (cytosol)
   Genes: (bin_145_contig22_36129_36914_+) or (bin_145_contig22_35467_36177_+) or (bin_145_contig2_3161_4003_-) or (bin_145_contig2_3990_4835_-)

572. RXN-22561
   a phosphatidylethanolamine + lipid A-core oligosaccharide (E. coli K-12 core type) -> a 1,2-diacyl-sn-glycerol + lipid A-core oligosaccharide phosphoethanolamine (KdoII)  (cytosol)
   Genes: (bin_145_contig22_36129_36914_+) or (bin_145_contig22_35467_36177_+) or (bin_145_contig2_3161_4003_-) or (bin_145_contig2_3990_4835_-)

573. RXN-22247
   UDP-3-O-[(3R)-3-hydroxyhexanoyl]-N-acetyl-α-D-glucosamine + H2O -> UDP-3-O-[(3R)-3-hydroxy-hexadecanoyl]-α-D-glucosamine + acetate  (cytosol)
   Genes: bin_145_contig25_63588_64505_-

574. RXNI-27
   a (3R)-3-hydroxyoctadecanoyl-[acp] + UDP-3-O-[(3R)-3-hydroxy-hexadecanoyl]-α-D-glucosamine -> UDP-2-N-[(3R)-3-hydroxyoctadecanoyl]-3-O-[(3R)-3-hydroxyhexadecanoyl]-α-D-glucosamine + a soluble [acyl-carrier protein] + H+  (cytosol)
   Genes: bin_145_contig4_12857_13882_+

575. RXN2DNV-1
   UDP-2-N-[(3R)-3-hydroxyoctadecanoyl]-3-O-[(3R)-3-hydroxyhexadecanoyl]-α-D-glucosamine + H2O -> lipid X (H. pylori) + UMP + 2 H+  (cytosol)
   Genes: bin_145_contig28_3295_4011_+

576. RXN2DNV-2
   lipid X (H. pylori) + UDP-2-N-[(3R)-3-hydroxyoctadecanoyl]-3-O-[(3R)-3-hydroxyhexadecanoyl]-α-D-glucosamine -> lipid A disaccharide (H. pylori) + UDP + H+  (cytosol)
   Genes: (bin_145_contig4_15297_15596_+) or (bin_145_contig4_15691_16443_+)

577. RXN-22245
   a (3R)-3-hydroxy-15-methylhexanoyl-[acp] + UDP-3-O-[(3R)-3-hydroxy-hexadecanoyl]-α-D-glucosamine -> UDP-2-N-[(3R)-3-hydroxy-16-methylhexadecanoyl]-3-O-[(3R)-3-hydroxyhexadecanoyl]-α-D-glucosamine + a soluble [acyl-carrier protein] + H+  (cytosol)
   Genes: bin_145_contig4_12857_13882_+

578. RXN-22239
   UDP-2-N-[(3R)-3-hydroxy-16-methylhexadecanoyl]-3-O-[(3R)-3-hydroxyhexadecanoyl]-α-D-glucosamine + H2O -> lipid X (P. gingivalis) + UMP + 2 H+  (cytosol)
   Genes: bin_145_contig28_3295_4011_+

579. RXN-22237
   lipid X (P. gingivalis) + UDP-2-N-[(3R)-3-hydroxy-15-methylhexadecanoyl]-3-O-[(3R)-3-hydroxy-13-methyltetradecanoyl]-α-D-glucosamine -> lipid A disaccharide (P. gingivalis) + UDP + H+  (cytosol)
   Genes: (bin_145_contig4_15297_15596_+) or (bin_145_contig4_15691_16443_+)

580. RXN-14455
   Cu+ [cytosol] + ATP [cytosol] + H2O [cytosol] -> Cu+ [extracellular] + ADP [cytosol] + phosphate [cytosol] + H+ [cytosol]
   Genes: (bin_145_contig28_8117_8635_+) or (bin_145_contig28_10225_10938_+) or (bin_145_contig28_9135_10232_+) or (bin_145_contig28_8655_8903_+)

581. E. coli exonuclease V (RXN0-2605)
   a double stranded DNA + H2O -> a 5'-phosphooligonucleotide  (cytosol)
   Genes: (bin_145_contig1_84932_86425_-) or (bin_145_contig1_84433_84939_-) or (bin_145_contig1_83036_84442_-) or (bin_145_contig1_86422_87657_-) or (bin_145_contig1_88777_90105_-) or (bin_145_contig1_87815_88483_-) or (bin_145_contig1_90089_91774_-) or (bin_145_contig1_88523_88723_-)

582. DNA-adenine-transferase (3.1.21.2-RXN)
   an ssDNA with an apurinic/apyrimidinic site + H2O -> a 5'-phosphooligonucleotide  (cytosol)
   Genes: (bin_145_contig13_70954_71367_+) or (bin_145_contig13_70718_70936_+)

583. NADH dehydrogenase (quinone) (NADH-DEHYDROGENASE-QUINONE-RXN)
   NADH + menadione + H+ -> NAD+ + menadiol  (cytosol)
   Genes: (bin_145_contig11_51175_51567_+) or (bin_145_contig11_62084_62509_+) or (bin_145_contig11_62434_63423_+) or (bin_145_contig11_51570_52007_+) or (bin_145_contig11_58325_58627_+) or (bin_145_contig11_53515_55332_+) or (bin_145_contig11_48744_48974_+) or (bin_145_contig11_55374_56234_+) or (bin_145_contig11_49689_51137_+) or (bin_145_contig11_56231_57208_+) or (bin_145_contig11_48457_48690_+) or (bin_145_contig11_57774_58328_+) or (bin_145_contig18_29490_30794_-) or (bin_145_contig11_48990_49670_+)

584. L-Lysine-ABC transport (ABC-3-RXN)
   ATP [cytosol] + L-lysine [extracellular] + H2O [cytosol] -> ADP [cytosol] + phosphate [cytosol] + L-lysine [cytosol] + H+ [cytosol]
   Genes: (bin_145_contig7_91112_91276_+) or (bin_145_contig19_59189_59491_-) or (bin_145_contig25_174171_174932_-) or (bin_145_contig19_59583_59990_-) or (bin_145_contig8_2313_3074_+) or (bin_145_contig6_26936_27304_+) or (bin_145_contig11_38381_39154_+) or (bin_145_contig25_180446_181156_-) or (bin_145_contig16_118105_118884_+) or (bin_145_contig16_24890_25621_-) or (bin_145_contig7_90525_91082_+) or (bin_145_contig25_179637_180470_-)

585. L-Lysine 2,3-aminomutase (LYSINE-23-AMINOMUTASE-RXN)
   L-lysine -> L-β-lysine  (cytosol)
   Genes: bin_145_contig25_280862_281890_+

586. L-lysine:[tRNAIle2]-cytidine34 ligase (AMP-forming) (RXN-1961)
   a cytidine34 in tRNAIle2 + L-lysine + ATP -> a lysidine34 in tRNAIle2 + AMP + diphosphate + 2 H+  (cytosol)
   Genes: (bin_145_contig4_22060_22296_+) or (bin_145_contig4_22380_23390_+)

587. L-Histidine-ABC transport (ABC-14-RXN)
   ATP [cytosol] + L-histidine [extracellular] + H2O [cytosol] -> ADP [cytosol] + phosphate [cytosol] + L-histidine [cytosol] + H+ [cytosol]
   Genes: (bin_145_contig7_91112_91276_+) or (bin_145_contig19_59189_59491_-) or (bin_145_contig25_174171_174932_-) or (bin_145_contig19_59583_59990_-) or (bin_145_contig8_2313_3074_+) or (bin_145_contig6_26936_27304_+) or (bin_145_contig11_38381_39154_+) or (bin_145_contig25_180446_181156_-) or (bin_145_contig16_118105_118884_+) or (bin_145_contig16_24890_25621_-) or (bin_145_contig7_90525_91082_+) or (bin_145_contig25_179637_180470_-)

588. L-Glutamate-ABC transport (3.6.3.21-RXN)
   H2O [cytosol] + a polar amino acid [extracellular] + ATP [cytosol] -> phosphate [cytosol] + a polar amino acid [cytosol] + ADP [cytosol]
   Genes: (bin_145_contig7_91112_91276_+) or (bin_145_contig19_59189_59491_-) or (bin_145_contig25_174171_174932_-) or (bin_145_contig19_59583_59990_-) or (bin_145_contig8_2313_3074_+) or (bin_145_contig6_26936_27304_+) or (bin_145_contig11_38381_39154_+) or (bin_145_contig25_180446_181156_-) or (bin_145_contig16_118105_118884_+) or (bin_145_contig16_24890_25621_-) or (bin_145_contig7_90525_91082_+) or (bin_145_contig25_179637_180470_-)

589. hydroxyacylglutathione hydrolase (RXN-7919)
   S-(2-hydroxyacyl)glutathione + H2O -> glutathione + a 2-hydroxy carboxylate + H+  (cytosol)
   Genes: bin_145_contig13_65283_66122_+

590. L-Ornithine-ABC transport (ABC-37-RXN)
   ATP [cytosol] + L-ornithine [extracellular] + H2O [cytosol] -> ADP [cytosol] + phosphate [cytosol] + L-ornithine [cytosol] + H+ [cytosol]
   Genes: (bin_145_contig7_91112_91276_+) or (bin_145_contig19_59189_59491_-) or (bin_145_contig25_174171_174932_-) or (bin_145_contig19_59583_59990_-) or (bin_145_contig8_2313_3074_+) or (bin_145_contig6_26936_27304_+) or (bin_145_contig11_38381_39154_+) or (bin_145_contig25_180446_181156_-) or (bin_145_contig16_118105_118884_+) or (bin_145_contig16_24890_25621_-) or (bin_145_contig7_90525_91082_+) or (bin_145_contig25_179637_180470_-)

591. L-Ornithine racemase (ORNITHINE-RACEMASE-RXN)
   L-ornithine <-> D-ornithine  (cytosol)

592. hydroxyacylglutathione hydrolase (GLYOXII-RXN)
   (R)-S-lactoylglutathione + H2O -> H+ + glutathione + (R)-lactate  (cytosol)
   Genes: bin_145_contig13_65283_66122_+

593. L-Aspartate-ABC transport (TRANS-RXN0-222)
   ATP [cytosol] + L-aspartate [extracellular] + H2O [cytosol] -> ADP [cytosol] + L-aspartate [cytosol] + phosphate [cytosol] + H+ [cytosol]
   Genes: (bin_145_contig7_91112_91276_+) or (bin_145_contig19_59189_59491_-) or (bin_145_contig25_174171_174932_-) or (bin_145_contig19_59583_59990_-) or (bin_145_contig8_2313_3074_+) or (bin_145_contig6_26936_27304_+) or (bin_145_contig11_38381_39154_+) or (bin_145_contig25_180446_181156_-) or (bin_145_contig16_118105_118884_+) or (bin_145_contig16_24890_25621_-) or (bin_145_contig7_90525_91082_+) or (bin_145_contig25_179637_180470_-)

594. Orthophosphate-ABC transport (ABC-27-RXN)
   ATP [cytosol] + phosphate [extracellular] + H2O [cytosol] -> ADP [cytosol] + 2 phosphate [cytosol] + H+ [cytosol]
   Genes: bin_145_contig24_115962_116741_-

595. L-Glutamate-ABC transport (ABC-13-RXN)
   ATP [cytosol] + L-glutamate [extracellular] + H2O [cytosol] -> ADP [cytosol] + phosphate [cytosol] + L-glutamate [cytosol] + H+ [cytosol]
   Genes: (bin_145_contig7_91112_91276_+) or (bin_145_contig19_59189_59491_-) or (bin_145_contig25_174171_174932_-) or (bin_145_contig19_59583_59990_-) or (bin_145_contig8_2313_3074_+) or (bin_145_contig25_180446_181156_-) or (bin_145_contig11_38381_39154_+) or (bin_145_contig16_118105_118884_+) or (bin_145_contig16_24890_25621_-) or (bin_145_contig7_90525_91082_+) or (bin_145_contig6_26936_27304_+) or (bin_145_contig25_179637_180470_-)

596. RXN-22326
   arsenate [extracellular] + ATP [cytosol] + H2O [cytosol] -> arsenate [cytosol] + ADP [cytosol] + phosphate [cytosol] + H+ [cytosol]
   Genes: bin_145_contig24_115962_116741_-

597. L-Glutamine-ABC transport (ABC-12-RXN)
   ATP [cytosol] + L-glutamine [extracellular] + H2O [cytosol] -> ADP [cytosol] + phosphate [cytosol] + L-glutamine [cytosol] + H+ [cytosol]
   Genes: (bin_145_contig7_91112_91276_+) or (bin_145_contig19_59189_59491_-) or (bin_145_contig25_174171_174932_-) or (bin_145_contig19_59583_59990_-) or (bin_145_contig8_2313_3074_+) or (bin_145_contig25_180446_181156_-) or (bin_145_contig11_38381_39154_+) or (bin_145_contig16_118105_118884_+) or (bin_145_contig16_24890_25621_-) or (bin_145_contig7_90525_91082_+) or (bin_145_contig6_26936_27304_+) or (bin_145_contig25_179637_180470_-)

598. RXN-22710
   2 L-glutamine + 2 H2O -> 2 L-glutamate + 2 ammonia + 2 H+  (cytosol)

599. 6.3.5.7-RXN
   L-glutamine + an L-glutamyl-[tRNAGln] + ATP + H2O -> L-glutamate + an L-glutaminyl-[tRNAGln] + phosphate + ADP + H+  (cytosol)
   Genes: bin_145_contig6_20136_21539_-

600. Asn-tRNAAsn:L-glutamine amido-ligase (ADP-forming) (6.3.5.6-RXN)
   L-glutamine + an L-aspartyl-[tRNAAsn] + ATP + H2O -> L-glutamate + an L-asparaginyl-[tRNAAsn] + phosphate + ADP + H+  (cytosol)
   Genes: bin_145_contig6_20136_21539_-

601. amino-acid racemase (RXN1G01-46)
   L-glutamine <-> D-glutamine  (cytosol)
   Genes: (bin_145_contig22_68159_68851_+) or (bin_145_contig5_85297_86121_+)

602. L-Arginine-ABC transport (ABC-4-RXN)
   ATP [cytosol] + L-arginine [extracellular] + H2O [cytosol] -> ADP [cytosol] + phosphate [cytosol] + L-arginine [cytosol] + H+ [cytosol]
   Genes: (bin_145_contig7_91112_91276_+) or (bin_145_contig19_59189_59491_-) or (bin_145_contig25_174171_174932_-) or (bin_145_contig19_59583_59990_-) or (bin_145_contig8_2313_3074_+) or (bin_145_contig25_180446_181156_-) or (bin_145_contig11_38381_39154_+) or (bin_145_contig16_118105_118884_+) or (bin_145_contig16_24890_25621_-) or (bin_145_contig7_90525_91082_+) or (bin_145_contig6_26936_27304_+) or (bin_145_contig25_179637_180470_-)

603. 16S rRNA (guanine527-N7)-methyltransferase (RXN-11578)
   S-adenosyl-L-methionine + a guanine527 in 16S rRNA -> S-adenosyl-L-homocysteine + an N7-methylguanine527 in 16S rRNA  (cytosol)
   Genes: bin_145_contig23_14205_14864_+

604. 3-methyladenine DNA glycosylase II (3.2.2.21-RXN)
   an alkylated DNA + H2O -> a DNA containing an apurinic/apyrimidinic site + an alkylated nucleobase  (cytosol)
   Genes: (bin_145_contig27_45212_46456_-) or (bin_145_contig27_45000_45167_-)

605. Cytidine-5'-monophosphate phosphoribo(deoxyribo)hydrolase (RXN-14065)
   CMP + H2O -> cytosine + D-ribofuranose 5-phosphate  (cytosol)
   Genes: (bin_145_contig1_71590_71814_+) or (bin_145_contig1_71819_72955_+)

606. Pyr5N (3.2.2.10-RXN)
   a pyrimidine ribonucleotide + H2O -> D-ribose 5-phosphate + a pyrimidine base  (cytosol)
   Genes: (bin_145_contig1_71590_71814_+) or (bin_145_contig1_71819_72955_+)

607. 4-Hydroxybenzoyl-CoA hydrolase (3.1.2.23-RXN)
   4-hydroxybenzoyl-CoA + H2O -> H+ + 4-Hydroxybenzoate + CoA  (cytosol)
   Genes: bin_145_contig27_36076_36480_+

608. rxn03894 (RXN-9003)
   all-trans-hexaprenyl diphosphate + 4-Hydroxybenzoate -> 4-hydroxy-3-hexaprenylbenzoate + diphosphate  (cytosol)
   Genes: (bin_145_contig7_27600_28292_+) or (bin_145_contig7_28282_28485_+)

609. solanesyl-diphosphate:4-hydroxybenzoate nonaprenyltransferase (2.5.1.39-RXN)
   all-trans-nonaprenyl diphosphate + 4-Hydroxybenzoate -> 4-hydroxy-3-nonaprenylbenzoate + diphosphate  (cytosol)
   Genes: (bin_145_contig7_27600_28292_+) or (bin_145_contig7_28282_28485_+)

610. Phenylacrylic acid decarboxylase (RXN-9238)
   4-hydroxy-3-nonaprenylbenzoate + H+ <-> 2-nonaprenylphenol + CO2  (cytosol)
   Genes: bin_145_contig22_99697_101196_+

611. 4-hydroxybenzoate nonaprenyltransferase (RXN-11368)
   an isoprenoid diphosphate + 4-Hydroxybenzoate -> a 4-hydroxy-3-polyprenylbenzoate + diphosphate  (cytosol)
   Genes: (bin_145_contig7_27600_28292_+) or (bin_145_contig7_28282_28485_+)

612. RXN-15309
   a 4-hydroxy-3-polyprenylbenzoate + H+ -> a 2-(all-trans-polyprenyl)phenol + CO2  (cytosol)
   Genes: bin_145_contig22_99697_101196_+

613. 4-hydroxybenzoate decaprenyltransferase (RXN-9230)
   all-trans-decaprenyl diphosphate + 4-Hydroxybenzoate -> 4-hydroxy-3-decaprenylbenzoate + diphosphate  (cytosol)
   Genes: (bin_145_contig7_27600_28292_+) or (bin_145_contig7_28282_28485_+)

614. RXN-9231
   H+ + 4-hydroxy-3-decaprenylbenzoate <-> 2-decaprenylphenol + CO2  (cytosol)
   Genes: bin_145_contig22_99697_101196_+

615. RXN-9222
   all-trans-heptaprenyl diphosphate + 4-Hydroxybenzoate -> 4-hydroxy-3-heptaprenylbenzoate + diphosphate  (cytosol)
   Genes: (bin_145_contig7_27600_28292_+) or (bin_145_contig7_28282_28485_+)

616. RXN-9223
   H+ + 4-hydroxy-3-heptaprenylbenzoate <-> 2-heptaprenylphenol + CO2  (cytosol)
   Genes: bin_145_contig22_99697_101196_+

617. lipopolysaccharide glucosyltransferase I (RXN0-5126)
   UDP-α-D-glucose + galactosyl-(glucosyl)2-(heptosyl)3-Kdo2-lipid A-bisphosphate (E. coli) -> galactosyl-(glucosyl)3-(heptosyl)3-Kdo2-lipid A-bisphosphate (E. coli) + UDP + H+  (cytosol)
   Genes: bin_145_contig5_20190_21317_-

618. RXN-18693
   a thiocarboxylated [SAMP] C-terminal glycine + a uridine34 in tRNA + ATP + H2O -> a [SAMP] C-terminal glycine + a 2-thiouridine34 in tRNA + AMP + diphosphate + 2 H+  (cytosol)
   Genes: (bin_145_contig18_3011_3682_+) or (bin_145_contig18_3682_4086_+)

619. proline betaine transport in via ABC system (TRANS-RXN-324)
   L-proline betaine [extracellular] + ATP [cytosol] + H2O [cytosol] -> L-proline betaine [cytosol] + ADP [cytosol] + phosphate [cytosol] + H+ [cytosol]
   Genes: bin_145_contig6_14973_16166_-

620. 5-methyluridine54 tRNA methyltransferase (TRNA-URACIL-5--METHYLTRANSFERASE-RXN)
   S-adenosyl-L-methionine + a uracil54 in tRNA -> a 5-methyluracil54 in tRNA + S-adenosyl-L-homocysteine + H+  (cytosol)
   Genes: (bin_145_contig5_84709_85089_-) or (bin_145_contig5_83982_84683_-)

621. 16S rRNA (guanine1207-N2)-methyltransferase (RXN-11576)
   S-adenosyl-L-methionine + a guanine1207 in 16S rRNA -> S-adenosyl-L-homocysteine + an N2-methylguanine1207 in 16S rRNA + H+  (cytosol)
   Genes: (bin_145_contig25_157465_158496_+) or (bin_145_contig25_209395_210258_-) or (bin_145_contig25_210270_210518_-)

622. L-Histidinol:NAD+ oxidoreductase (RXN-8001)
   histidinol + 2 NAD+ + H2O -> L-histidine + 2 NADH + 3 H+  (cytosol)
   Genes: bin_145_contig13_6090_7397_+

623. 23S rRNA pseudouridine2457 synthase (RXN-11834)
   uridine2457 in 23S rRNA -> a pseudouridine2457 in 23S rRNA  (cytosol)
   Genes: bin_145_contig18_1962_2423_+

624. PSUI (TRNA-PSEUDOURIDINE-SYNTHASE-I-RXN)
   a uridine38-40 in tRNA -> a pseudouridine38-40 in tRNA  (cytosol)
   Genes: (bin_145_contig11_28460_28909_+) or (bin_145_contig11_28147_28575_+)

625. NADPH:NAD+ oxidoreductase (B-specific) (PYRNUTRANSHYDROGEN-RXN)
   NAD+ + NADPH <-> NADH + NADP+  (cytosol)
   Genes: (bin_145_contig5_81306_82409_-) or (bin_145_contig5_82435_82713_-)

626. 23S rRNA pseudouridine2604 synthase (RXN-11835)
   a uridine2604 in 23S rRNA -> a pseudouridine2604 in 23S rRNA  (cytosol)
   Genes: bin_145_contig22_89041_89916_-

627. dihydrouridine synthase (RXN0-1281)
   a uridine in tRNA + NADPH + H+ -> a 5,6-dihydrouridine in tRNA + NADP+  (cytosol)
   Genes: (bin_145_contig15_15933_16469_-) or (bin_145_contig15_16414_16698_-) or (bin_145_contig15_15733_15927_-) or (bin_145_contig7_34663_35457_+)

628. 3',5'-cyclic-nucleotide phosphodiesterase (3.1.4.17-RXN)
   a nucleoside cyclic 3',5'-monophosphate + H2O -> a nucleoside 5'-monophosphate + H+  (cytosol)
   Genes: (bin_145_contig26_19390_19827_+) or (bin_145_contig26_19721_20080_+) or (bin_145_contig26_19251_19421_+)

629. ADPribose ribophosphohydrolase (RXN0-1441)
   ADP-D-ribose + H2O -> AMP + D-ribofuranose 5-phosphate + 2 H+  (cytosol)
   Genes: bin_145_contig26_18290_18793_+

630. 3-isopropylmalate dehydratase (RXN-13163)
   (2R,3S)-3-isopropylmalate <-> (2S)-2-isopropylmalate  (cytosol)
   Genes: (bin_145_contig25_89634_90239_+) or (bin_145_contig25_88222_89622_+)

631. nucleoside-triphosphatase (NUCLEOSIDE-TRIPHOSPHATASE-RXN)
   H2O + a nucleoside triphosphate -> phosphate + a nucleoside diphosphate + H+  (cytosol)
   Genes: (bin_145_contig4_30678_31226_-) or (bin_145_contig23_8850_9230_+) or (bin_145_contig25_98507_101413_+) or (bin_145_contig28_35577_37340_-) or (bin_145_contig28_46155_46715_-) or (bin_145_contig26_21686_22609_+) or (bin_145_contig25_261547_262350_-) or (bin_145_contig25_61126_61383_-) or (bin_145_contig25_145471_146985_+) or (bin_145_contig22_72646_73386_+) or (bin_145_contig25_265394_266152_-) or (bin_145_contig15_77365_78543_+) or (bin_145_contig17_1183_1602_+) or (bin_145_contig14_162290_163159_-) or (bin_145_contig18_23240_23743_-) or (bin_145_contig14_144475_146247_-) or (bin_145_contig25_94371_95009_+) or (bin_145_contig28_15651_17525_-) or (bin_145_contig28_8117_8635_+) or (bin_145_contig5_64753_65457_-) or (bin_145_contig25_254523_256883_-) or (bin_145_contig14_159273_160829_-) or (bin_145_contig15_65065_65790_-) or (bin_145_contig1_88523_88723_-) or (bin_145_contig24_123887_125965_+) or (bin_145_contig15_45699_45872_+) or (bin_145_contig24_69551_70624_-) or (bin_145_contig1_84433_84939_-) or (bin_145_contig6_62206_64056_+) or (bin_145_contig25_264820_265365_-) or (bin_145_contig7_99246_99509_+) or (bin_145_contig6_61940_62173_+) or (bin_145_contig16_36233_37423_+) or (bin_145_contig13_51355_52731_+) or (bin_145_contig24_78152_78391_-) or (bin_145_contig25_284395_286041_-) or (bin_145_contig1_84932_86425_-) or (bin_145_contig23_17122_17613_+) or (bin_145_contig1_87815_88483_-) or (bin_145_contig24_76774_77784_-) or (bin_145_contig1_88777_90105_-) or (bin_145_contig24_77823_78128_-) or (bin_145_contig18_14052_14840_+) or (bin_145_contig20_16892_18070_-) or (bin_145_contig23_15897_16715_+) or (bin_145_contig14_177799_179598_-) or (bin_145_contig7_99100_99273_+) or (bin_145_contig28_9135_10232_+) or (bin_145_contig14_161206_161796_-) or (bin_145_contig5_63776_64744_-) or (bin_145_contig25_62521_62775_-) or (bin_145_contig1_86422_87657_-) or (bin_145_contig25_273197_274261_+) or (bin_145_contig6_61671_61874_+) or (bin_145_contig25_62271_62534_-) or (bin_145_contig13_86498_88252_+) or (bin_145_contig21_541_4143_-) or (bin_145_contig5_65728_65967_-) or (bin_145_contig1_49426_50784_-) or (bin_145_contig15_72514_72747_+) or (bin_145_contig22_71718_72635_+) or (bin_145_contig7_45576_48089_-) or (bin_145_contig4_30196_30627_-) or (bin_145_contig7_37244_38650_+) or (bin_145_contig22_82551_84374_+) or (bin_145_contig23_7948_8748_+) or (bin_145_contig28_47361_48632_-) or (bin_145_contig25_125540_127084_-) or (bin_145_contig23_19748_20614_+) or (bin_145_contig11_75168_76775_+) or (bin_145_contig25_127081_127449_-) or (bin_145_contig25_148439_149824_-) or (bin_145_contig22_41666_42622_+) or (bin_145_contig17_1_1158_+) or (bin_145_contig22_45219_46511_-) or (bin_145_contig18_12211_13077_+) or (bin_145_contig1_90089_91774_-) or (bin_145_contig16_5194_7050_+) or (bin_145_contig25_264239_264796_-) or (bin_145_contig25_11198_12454_-) or (bin_145_contig25_60068_61207_-) or (bin_145_contig28_10225_10938_+) or (bin_145_contig23_20645_20881_+) or (bin_145_contig23_16766_17005_+) or (bin_145_contig24_110849_112213_+) or (bin_145_contig25_141150_141668_+) or (bin_145_contig15_45872_46063_+) or (bin_145_contig15_70047_70451_+) or (bin_145_contig24_101633_104041_-) or (bin_145_contig25_61394_62203_-) or (bin_145_contig14_175102_176007_-) or (bin_145_contig28_44670_46106_-) or (bin_145_contig28_18610_19017_-) or (bin_145_contig25_64607_65761_-) or (bin_145_contig28_48753_49376_-) or (bin_145_contig18_25229_28672_+) or (bin_145_contig28_112893_114254_-) or (bin_145_contig25_262595_262825_-) or (bin_145_contig14_130859_132346_-) or (bin_145_contig18_11109_11477_+) or (bin_145_contig7_99575_99766_+) or (bin_145_contig28_46709_46987_-) or (bin_145_contig14_71228_72313_-) or (bin_145_contig18_11489_11887_+) or (bin_145_contig26_20717_21103_+) or (bin_145_contig28_19147_20556_-) or (bin_145_contig18_11874_12227_+) or (bin_145_contig23_17606_18139_+) or (bin_145_contig26_21106_21558_+) or (bin_145_contig22_71224_71736_+) or (bin_145_contig11_76772_77020_+) or (bin_145_contig1_40541_41827_+) or (bin_145_contig26_45310_46899_+) or (bin_145_contig11_1866_2480_+) or (bin_145_contig1_83036_84442_-) or (bin_145_contig22_42839_43738_+) or (bin_145_contig28_8655_8903_+) or (bin_145_contig15_69671_69982_+) or (bin_145_contig5_59480_60814_-) or (bin_145_contig14_160892_161176_-) or (bin_145_contig11_2484_3023_+) or (bin_145_contig23_18154_19695_+) or (bin_145_contig14_184098_185075_+) or (bin_145_contig14_183832_184071_+) or (bin_145_contig11_74387_75034_+) or (bin_145_contig15_46068_46619_+) or (bin_145_contig6_64046_64243_+) or (bin_145_contig7_45263_45436_-) or (bin_145_contig1_39268_40563_+) or (bin_145_contig25_10972_11121_-) or (bin_145_contig23_7731_7925_+)

632. ribose ABC transporter (TRANS-RXN-332)
   D-ribose [extracellular] + ATP [cytosol] + H2O [cytosol] -> D-ribose [cytosol] + ADP [cytosol] + phosphate [cytosol] + H+ [cytosol]
   Genes: (bin_145_contig22_5560_6921_+) or (bin_145_contig6_41280_42065_-) or (bin_145_contig6_42165_42785_-)

633. protoheme transport via ABC system (3.6.3.41-RXN)
   heme b [extracellular] + ATP [cytosol] + H2O [cytosol] <-> heme b [cytosol] + ADP [cytosol] + phosphate [cytosol] + H+ [cytosol]
   Genes: bin_145_contig11_1866_2480_+

634. RXN-18206
   3-[(4'-methylsulfanyl)butyl]malate + NAD+ <-> 3-carboxy-7-(methylsulfanyl)-2-oxoheptanoate + NADH + H+  (cytosol)

635. RXN-18207
   3-carboxy-7-(methylsulfanyl)-2-oxoheptanoate + H+ -> 7-(methylsulfanyl)-2-oxoheptanoate + CO2  (cytosol)

636. ATP:molybdopterin adenylyltransferase (RXN-8344)
   H+ + molybdopterin + ATP <-> molybdopterin adenine dinucleotide + diphosphate  (cytosol)
   Genes: bin_145_contig25_129071_129658_-

637. Heme-ABC transport (TRANS-RXN0-162)
   protoheme [extracellular] + ATP [cytosol] + H2O [cytosol] <-> protoheme [cytosol] + phosphate [cytosol] + ADP [cytosol] + H+ [cytosol]
   Genes: bin_145_contig11_1866_2480_+

638. heme o biosynthesis (HEMEOSYN-RXN)
   protoheme + (2E,6E)-farnesyl diphosphate + H2O -> ferroheme o + diphosphate  (cytosol)
   Genes: bin_145_contig28_57930_59165_+

639. RXN-20645
   protoheme + geranylgeranyl diphosphate + H2O -> ferroheme oP2 + diphosphate  (cytosol)
   Genes: bin_145_contig28_57930_59165_+

640. 3-(5'-methylthio)pentylmalate oxidoreductase (decarboxylating) (RXNQT-4171)
   3-[(5'-methylsulfanyl)pentyl]malate + NAD+ -> 8-(methylsulfanyl)-2-oxooctanoate + CO2 + NADH  (cytosol)
   Genes: bin_145_contig25_87128_88219_+

641. UDP-glucosyltransferase (PHENOL-BETA-GLUCOSYLTRANSFERASE-RXN)
   UDP-α-D-glucose + a phenol -> UDP + an aryl β-D-glucoside + H+  (cytosol)
   Genes: bin_145_contig5_20190_21317_-

642. RXN-14986
   3-ethylmalate + NAD+ -> 2-oxovalerate + CO2 + NADH  (cytosol)
   Genes: bin_145_contig25_87128_88219_+

643. Urea-1-carboxylate amidohydrolase (ALLOPHANATE-HYDROLASE-RXN)
   urea-1-carboxylate + H2O + 3 H+ -> 2 ammonium + 2 CO2  (cytosol)
   Genes: bin_145_contig27_17626_18555_+

644. 3-isopropylmalate dehydrogenase (RXN-13158)
   (2R,3S)-3-isopropylmalate + NAD+ -> 4-methyl-2-oxopentanoate + CO2 + NADH  (cytosol)
   Genes: bin_145_contig25_87128_88219_+

645. 3-(7'-methylthio)heptylmalate oxidoreductase (decarboxylating) (RXNQT-4178)
   3-[(7'-methylsulfanyl)heptyl]malate + NAD+ -> 10-(methylsulfanyl)-2-oxodecanoate + CO2 + NADH  (cytosol)
   Genes: bin_145_contig25_87128_88219_+

646. 3-(4'-methylthio)butylmalate oxidoreductase (decarboxylating) (RXNQT-4168)
   3-[(4'-methylsulfanyl)butyl]malate + NAD+ -> 7-(methylsulfanyl)-2-oxoheptanoate + CO2 + NADH  (cytosol)
   Genes: bin_145_contig25_87128_88219_+

647. 3-(6'-methylthio)hexylmalate oxidoreductase (decarboxylating) (RXNQT-4174)
   3-[(6'-methylsulfanyl)hexyl]malate + NAD+ -> 9-(methylsulfanyl)-2-oxononanoate + CO2 + NADH  (cytosol)
   Genes: bin_145_contig25_87128_88219_+

648. 3-(3'-methylthio)propylmalate oxidoreductase (decarboxylating) (RXNQT-4165)
   3-[(3'-methylsulfanyl)propyl]malate + NAD+ -> 6-(methylsulfanyl)-2-oxohexanoate + CO2 + NADH  (cytosol)
   Genes: bin_145_contig25_87128_88219_+

649. RXN0-1241
   S-adenosyl-L-methionine + a [ribosomal protein L3]-L-glutamine -> a [ribosomal protein L3]-N5-methyl-L-glutamine + S-adenosyl-L-homocysteine + H+  (cytosol)
   Genes: bin_145_contig11_11994_12926_+

650. (S)-lactate:ferricytochrome-c 2-oxidoreductase (L-LACTATE-DEHYDROGENASE-CYTOCHROME-RXN)
   (S)-lactate + 2 an oxidized c-type cytochrome -> pyruvate + 2 a reduced c-type cytochrome + 2 H+  (cytosol)
   Genes: (bin_145_contig17_25566_26819_-) or (bin_145_contig28_106658_107590_-)

651. RXN-18208
   3-[(3'-methylsulfanyl)propyl]malate + NAD+ <-> 3-carboxy-6-(methylsulfanyl)-2-oxohexanoate + NADH + H+  (cytosol)

652. RXN-18209
   3-carboxy-6-(methylsulfanyl)-2-oxohexanoate + H+ -> 6-(methylsulfanyl)-2-oxohexanoate + CO2  (cytosol)

653. ANase (PURINE-NUCLEOSIDASE-RXN)
   H2O + a purine ribonucleoside -> D-ribofuranose + a purine base  (cytosol)
   Genes: (bin_145_contig25_12551_13249_+) or (bin_145_contig12_21140_21400_-) or (bin_145_contig12_20606_21049_-)

654. Xanthosine ribohydrolase (RXN0-363)
   xanthosine + H2O -> D-ribofuranose + xanthine  (cytosol)
   Genes: (bin_145_contig25_12551_13249_+) or (bin_145_contig12_21140_21400_-) or (bin_145_contig12_20606_21049_-)

655. RXN-18204
   3-[(5'-methylsulfanyl)pentyl]malate + NAD+ <-> 3-carboxy-8-(methylsulfanyl)-2-oxooctanoate + NADH + H+  (cytosol)

656. RXN-18205
   3-carboxy-8-(methylsulfanyl)-2-oxooctanoate + H+ -> 8-(methylsulfanyl)-2-oxooctanoate + CO2  (cytosol)

657. RXN-18202
   3-[(6'-methylsulfanyl)hexyl]malate + NAD+ <-> 3-carboxy-9-(methylsulfanyl)-2-oxononanoate + NADH + H+  (cytosol)

658. RXN-18203
   3-carboxy-9-(methylsulfanyl)-2-oxononanoate + H+ -> 9-(methylsulfanyl)-2-oxononanoate + CO2  (cytosol)

659. RXN-18200
   3-[(7'-methylsulfanyl)heptyl]malate + NAD+ <-> 3-carboxy-10-(methylsulfanyl)-2-oxodecanoate + NADH + H+  (cytosol)

660. RXN-18201
   3-carboxy-10-(methylsulfanyl)-2-oxodecanoate + H+ -> 10-(methylsulfanyl)-2-oxodecanoate + CO2  (cytosol)

661. cadmium transport out via ABC system (3.6.3.3-RXN)
   Cd2+ [cytosol] + ATP [cytosol] + H2O [cytosol] -> Cd2+ [extracellular] + ADP [cytosol] + phosphate [cytosol] + H+ [cytosol]
   Genes: (bin_145_contig9_5241_5693_+) or (bin_145_contig9_5702_7498_+)

662. RXN-18210
   3-ethylmalate + NAD+ <-> 3-ethyl-2-oxosuccinate + NADH + H+  (cytosol)

663. RXN-18211
   3-ethyl-2-oxosuccinate + H+ -> 2-oxovalerate + CO2  (cytosol)

664. uridine kinase (CYTIDINEKIN-RXN)
   cytidine + GTP -> H+ + CMP + GDP  (cytosol)
   Genes: (bin_145_contig13_32878_33519_-) or (bin_145_contig24_22084_22962_+) or (bin_145_contig14_97435_98061_-)

665. peroxiredoxin (1.11.1.15-RXN)
   a reduced thioredoxin + an organic hydroperoxide -> an oxidized thioredoxin + H2O + an alcohol  (cytosol)
   Genes: (bin_145_contig5_79527_80276_-) or (bin_145_contig14_92596_92844_+) or (bin_145_contig21_11952_12458_+) or (bin_145_contig14_92858_93124_+) or (bin_145_contig13_54409_54972_-) or (bin_145_contig28_79358_79960_+) or (bin_145_contig28_105933_106361_-)

666. RXN0-267 (RXN-22620)
   a reduced thioredoxin + hydrogen peroxide -> an oxidized thioredoxin + 2 H2O  (cytosol)
   Genes: (bin_145_contig5_79527_80276_-) or (bin_145_contig14_92596_92844_+) or (bin_145_contig21_11952_12458_+) or (bin_145_contig14_92858_93124_+) or (bin_145_contig13_54409_54972_-) or (bin_145_contig28_79358_79960_+) or (bin_145_contig28_105933_106361_-)

667. RXN0-5468 (RXN-22617)
   a reduced thioredoxin + an organic hydroperoxide -> an oxidized thioredoxin + H2O + an alcohol  (cytosol)
   Genes: (bin_145_contig5_79527_80276_-) or (bin_145_contig14_92596_92844_+) or (bin_145_contig21_11952_12458_+) or (bin_145_contig14_92858_93124_+) or (bin_145_contig13_54409_54972_-) or (bin_145_contig28_79358_79960_+) or (bin_145_contig28_105933_106361_-)

668. GTP:uridine 5'-phosphotransferase (URKI-RXN)
   uridine + GTP -> H+ + UMP + GDP  (cytosol)
   Genes: (bin_145_contig13_32878_33519_-) or (bin_145_contig24_22084_22962_+) or (bin_145_contig14_97435_98061_-)

669. RXN0-267
   a reduced thioredoxin + hydrogen peroxide -> an oxidized thioredoxin + 2 H2O  (cytosol)
   Genes: (bin_145_contig5_79527_80276_-) or (bin_145_contig14_92596_92844_+) or (bin_145_contig21_11952_12458_+) or (bin_145_contig14_92858_93124_+) or (bin_145_contig13_54409_54972_-) or (bin_145_contig28_79358_79960_+) or (bin_145_contig28_105933_106361_-)

670. RXN-18510
   roseoflavin + ATP -> roseoflavin 5'-phosphate + ADP + H+  (cytosol)
   Genes: bin_145_contig25_121338_122144_-

671. RXN-18511
   roseoflavin 5'-phosphate + ATP + H+ -> roseoflavin adenine dinucleotide + diphosphate  (cytosol)
   Genes: bin_145_contig25_121338_122144_-

672. RXN-14461
   FAD + a [protein]-L-threonine -> a [protein]-FMN-L-threonine + AMP  (cytosol)
   Genes: bin_145_contig16_98246_98983_+

673. RXN-19772
   NADP+ [extracellular] + H+ [extracellular] + 2 e- [cytosol] -> NADPH [extracellular]

674. Zinc (Zn+2) ABC transporter (RXN0-5205)
   Zn2+ [cytosol] + ATP [cytosol] + H2O [cytosol] -> Zn2+ [extracellular] + ADP [cytosol] + phosphate [cytosol] + H+ [cytosol]
   Genes: (bin_145_contig9_5241_5693_+) or (bin_145_contig9_5702_7498_+)

675. xylose ABC transporter (ABC-33-RXN)
   ATP [cytosol] + H2O [cytosol] + D-xylose [extracellular] -> ADP [cytosol] + phosphate [cytosol] + H+ [cytosol] + D-xylose [cytosol]
   Genes: (bin_145_contig22_5560_6921_+) or (bin_145_contig6_41280_42065_-) or (bin_145_contig6_42165_42785_-)

676. ATP phosphohydrolase (monosaccharide-importing) (TRANS-RXN0-492)
   β-D-galactofuranose [extracellular] + ATP [cytosol] + H2O [cytosol] -> β-D-galactofuranose [cytosol] + ADP [cytosol] + phosphate [cytosol] + H+ [cytosol]
   Genes: (bin_145_contig22_5560_6921_+) or (bin_145_contig6_41280_42065_-) or (bin_145_contig6_42165_42785_-)

677. ATP phosphohydrolase (monosaccharide-importing) (TRANS-RXN0-491)
   α-D-galactofuranose [extracellular] + ATP [cytosol] + H2O [cytosol] -> α-D-galactofuranose [cytosol] + phosphate [cytosol] + ADP [cytosol] + H+ [cytosol]
   Genes: (bin_145_contig22_5560_6921_+) or (bin_145_contig6_41280_42065_-) or (bin_145_contig6_42165_42785_-)

678. D-galactose ABC transporter (TRANS-RXN-334)
   D-galactose [extracellular] + ATP [cytosol] + H2O [cytosol] -> D-galactose [cytosol] + ADP [cytosol] + phosphate [cytosol] + H+ [cytosol]
   Genes: (bin_145_contig22_5560_6921_+) or (bin_145_contig6_42165_42785_-) or (bin_145_contig6_41280_42065_-)

679. D-aspartyl/L-isoaspartyl methyltransferase (2.1.1.77-RXN)
   S-adenosyl-L-methionine + a [protein]-L-β-isoaspartate -> S-adenosyl-L-homocysteine + a protein L-β-isoaspartate α-methyl ester  (cytosol)
   Genes: bin_145_contig1_44287_44913_-

680. carbamoyl-phosphate synthase (ammonia) (RXN-13202)
   2 ATP + hydrogencarbonate + ammonium -> 2 ADP + phosphate + carbamoyl phosphate + 2 H+  (cytosol)
   Genes: bin_145_contig25_110732_113956_-

681. RXN-17753
   carbamoyl phosphate -> cyanate + phosphate + H+  (cytosol)

682. ABC-2-RXN
   H2O [cytosol] + ATP [cytosol] + L-arabinose [extracellular] -> phosphate [cytosol] + ADP [cytosol] + H+ [cytosol] + L-arabinose [cytosol]
   Genes: (bin_145_contig22_5560_6921_+) or (bin_145_contig6_41280_42065_-) or (bin_145_contig6_42165_42785_-)